SRR9219929.asm1 (Gibbons-Lab/2021_microbiome_course_data): Oxidoreduction of electron transfer metabolites
Organism: an organism or community that the file does not name
5 reactions and 11 genes.
The model file names no subsystems; reactions are grouped by the subsystem or pathway that their identifiers have in BiGG, VMH, KEGG or MetaCyc, so a group may be only a fragment of its pathway.

- Carbon monoxide + Oxidized ferredoxin + H2O -> CO2 + Reduced ferredoxin + 2 H+ in the cytosol. CO2FO, encoded by k141_118_47 or k141_118_48 or k141_118_49 or k141_118_51 or k141_118_53.
- Formate + NADP+ -> CO2 + NADPH in the cytosol. FORMATE-DEHYDROGENASE-NADP+-RXN, encoded by k141_285_38.
- Oxidized ferredoxin + Hydrogen -> Reduced ferredoxin + 2 H+ in the cytosol. FNRR3, encoded by k141_114_15 or k141_213_34.
- 4.5 H+ [cytosol] + NADH [cytosol] + Ubiquinone-8 [cytosol] -> 3.5 H+ [extracellular space] + NAD+ [cytosol] + Ubiquinol-8 [cytosol]. NADH dehydrogenase (ubiquinone-8 & 3.5 protons) (EC 1.6.5.3), encoded by k141_213_34 and k141_213_36 and k141_285_37.
- H+ + NADPH + Succinyl-CoA <-> CoA + NADP+ + Succinic semialdehyde in the cytosol. Succinyl-coA reductase (NADPH) (EC 1.2.1.76), encoded by k141_315_1.